A KEGG organism pathway
Organism: Bifidobacterium eulemuris (Prokaryotes > Bacteria > Actinomycetota > Bifidobacterium)
Derived from the reference map by orthology, which does not show that the pathway is active here.

Reaction sequence 1
1. Pyruvate => (S)-2-Acetolactate. (S)-2-Acetolactate + CO2 <=> 2 Pyruvate (R00226, EC 2.2.1.6). Catalysed by acetolactate synthase I/II/III large subunit: BE0216_09265; acetolactate synthase I/III small subunit: ilvN (BE0216_09260).
2. (S)-2-Acetolactate <=> 3-Hydroxy-3-methyl-2-oxobutanoic acid (R05071, EC 1.1.1.86). Catalysed by ketol-acid reductoisomerase: ilvC (BE0216_06820).
3. 3-Hydroxy-3-methyl-2-oxobutanoic acid => (R)-2,3-Dihydroxy-3-methylbutanoate. (R)-2,3-Dihydroxy-3-methylbutanoate + NADP+ <=> 3-Hydroxy-3-methyl-2-oxobutanoic acid + NADPH + H+ (R04440, EC 1.1.1.86). Catalysed by ketol-acid reductoisomerase: ilvC.
- Alternative to steps 2-3: (S)-2-Acetolactate => (R)-2,3-Dihydroxy-3-methylbutanoate. (R)-2,3-Dihydroxy-3-methylbutanoate + NADP+ <=> (S)-2-Acetolactate + NADPH + H+ (R04439, EC 1.1.1.86). Catalysed by ketol-acid reductoisomerase: ilvC.
4. (R)-2,3-Dihydroxy-3-methylbutanoate => 3-Methyl-2-oxobutanoic acid. (R)-2,3-Dihydroxy-3-methylbutanoate <=> 3-Methyl-2-oxobutanoic acid + H2O (R04441, EC 4.2.1.9). Catalysed by dihydroxy-acid dehydratase: ilvD (BE0216_03575).
5. 3-Methyl-2-oxobutanoic acid <=> L-Valine. L-Valine + 2-Oxoglutarate <=> 3-Methyl-2-oxobutanoic acid + L-Glutamate (R01214, EC 2.6.1.42). Catalysed by branched-chain amino acid aminotransferase: BE0216_01295.
6. New starting compound: 2-Oxobutanoate => (S)-2-Aceto-2-hydroxybutanoate. Pyruvate + 2-Oxobutanoate <=> (S)-2-Aceto-2-hydroxybutanoate + CO2 (R08648, EC 2.2.1.6). Catalysed by acetolactate synthase I/II/III large subunit: BE0216_09265; acetolactate synthase I/III small subunit: ilvN.
7. (S)-2-Aceto-2-hydroxybutanoate <=> (R)-3-Hydroxy-3-methyl-2-oxopentanoate (R05069, EC 1.1.1.86). Catalysed by ketol-acid reductoisomerase: ilvC.
8. (R)-3-Hydroxy-3-methyl-2-oxopentanoate => (R)-2,3-Dihydroxy-3-methylpentanoate. (R)-2,3-Dihydroxy-3-methylpentanoate + NADP+ <=> (R)-3-Hydroxy-3-methyl-2-oxopentanoate + NADPH + H+ (R05068, EC 1.1.1.86). Catalysed by ketol-acid reductoisomerase: ilvC.
9. (R)-2,3-Dihydroxy-3-methylpentanoate => (S)-3-Methyl-2-oxopentanoic acid. (R)-2,3-Dihydroxy-3-methylpentanoate <=> (S)-3-Methyl-2-oxopentanoic acid + H2O (R05070, EC 4.2.1.9). Catalysed by dihydroxy-acid dehydratase: ilvD.
10. (S)-3-Methyl-2-oxopentanoic acid <=> L-Isoleucine. L-Isoleucine + 2-Oxoglutarate <=> (S)-3-Methyl-2-oxopentanoic acid + L-Glutamate (R02199, EC 2.6.1.42). Catalysed by branched-chain amino acid aminotransferase: BE0216_01295.

Reaction sequence 2
1. Oxaloacetate + Acetyl-CoA => Citrate. Citrate + CoA <=> Acetyl-CoA + H2O + Oxaloacetate (R00351, EC 2.3.3.1). Catalysed by citrate synthase: BE0216_10315.
2. Citrate => Isocitrate. Citrate <=> cis-Aconitate + H2O (R01325, EC 4.2.1.3). Catalysed by aconitate hydratase A / 2-methylisocitrate dehydratase: acnA (BE0216_11620). Then: Isocitrate <=> cis-Aconitate + H2O (R01900, EC 4.2.1.3). Catalysed by aconitate hydratase A / 2-methylisocitrate dehydratase: acnA. Alternatively: Citrate <=> Isocitrate (R01324, EC 4.2.1.3). Catalysed by aconitate hydratase A / 2-methylisocitrate dehydratase: acnA.
3. Isocitrate => 2-Oxoglutarate. Isocitrate + NADP+ <=> Oxalosuccinate + NADPH + H+ (R01899, EC 1.1.1.42). Catalysed by isocitrate dehydrogenase: BE0216_02100. Then: Oxalosuccinate <=> 2-Oxoglutarate + CO2 (R00268, EC 1.1.1.42). Catalysed by isocitrate dehydrogenase: BE0216_02100. Alternatively: Isocitrate + NADP+ <=> 2-Oxoglutarate + CO2 + NADPH + H+ (R00267, EC 1.1.1.42). Catalysed by isocitrate dehydrogenase: BE0216_02100.

Reaction sequence 3
1. L-Glutamate => N-Acetyl-L-glutamate. Acetyl-CoA + L-Glutamate <=> CoA + N-Acetyl-L-glutamate (R00259, EC 2.3.1.1). Catalysed by glutamate N-acetyltransferase / amino-acid N-acetyltransferase: argJ (BE0216_03070).
2. N-Acetyl-L-glutamate => N-Acetyl-L-glutamate 5-phosphate. ATP + N-Acetyl-L-glutamate <=> ADP + N-Acetyl-L-glutamate 5-phosphate (R02649, EC 2.7.2.8). Catalysed by acetylglutamate kinase: argB (BE0216_03065).
3. N-Acetyl-L-glutamate 5-phosphate => N-Acetyl-L-glutamate 5-semialdehyde. N-Acetyl-L-glutamate 5-semialdehyde + Orthophosphate + NADP+ <=> N-Acetyl-L-glutamate 5-phosphate + NADPH + H+ (R03443, EC 1.2.1.38). Catalysed by N-acetyl-gamma-glutamyl-phosphate reductase: BE0216_03075.
4. N-Acetyl-L-glutamate 5-semialdehyde => N-Acetylornithine. N-Acetylornithine + 2-Oxoglutarate <=> N-Acetyl-L-glutamate 5-semialdehyde + L-Glutamate (R02283, EC 2.6.1.11). Catalysed by acetylornithine/N-succinyldiaminopimelate aminotransferase: BE0216_03060.
5. N-Acetylornithine => L-Ornithine. N-Acetylornithine + L-Glutamate <=> L-Ornithine + N-Acetyl-L-glutamate (R02282, EC 2.3.1.35). Catalysed by glutamate N-acetyltransferase / amino-acid N-acetyltransferase: argJ.

Reaction sequence 4
1. 3-Methyl-2-oxobutanoic acid + Acetyl-CoA => alpha-Isopropylmalate. alpha-Isopropylmalate + CoA <=> Acetyl-CoA + 3-Methyl-2-oxobutanoic acid + H2O (R01213, EC 2.3.3.13). Catalysed by 2-isopropylmalate synthase: leuA (BE0216_08525).
2. alpha-Isopropylmalate => (2R,3S)-3-Isopropylmalate. alpha-Isopropylmalate <=> 2-Isopropylmaleate + H2O (R03968, EC 4.2.1.33). Catalysed by 3-isopropylmalate/(R)-2-methylmalate dehydratase large subunit: leuC (BE0216_08725); 3-isopropylmalate/(R)-2-methylmalate dehydratase small subunit: leuD (BE0216_08730). Then: (2R,3S)-3-Isopropylmalate <=> 2-Isopropylmaleate + H2O (R04001, EC 4.2.1.33). Catalysed by 3-isopropylmalate/(R)-2-methylmalate dehydratase large subunit: leuC; 3-isopropylmalate/(R)-2-methylmalate dehydratase small subunit: leuD.
3. (2R,3S)-3-Isopropylmalate => 4-Methyl-2-oxopentanoate. (2R,3S)-3-Isopropylmalate + NAD+ <=> (2S)-2-Isopropyl-3-oxosuccinate + NADH + H+ (R04426, EC 1.1.1.85). Catalysed by 3-isopropylmalate dehydrogenase: BE0216_09930. Then: 4-Methyl-2-oxopentanoate + CO2 <=> (2S)-2-Isopropyl-3-oxosuccinate (R01652). Non-enzymatic.

Reaction sequence 5 (genes listed for only part of it)
1. Pyruvate => (R)-2-Methylmalate. Reaction R07399. No gene is listed for this step.
2. (R)-2-Methylmalate => 2-Methylmaleate. (R)-2-Methylmalate <=> 2-Methylmaleate + H2O (R03896, EC 4.2.1.35). Catalysed by 3-isopropylmalate/(R)-2-methylmalate dehydratase large subunit: leuC; 3-isopropylmalate/(R)-2-methylmalate dehydratase small subunit: leuD.
3. 2-Methylmaleate => D-erythro-3-Methylmalate. 2-Methylmaleate + H2O <=> D-erythro-3-Methylmalate (R03898, EC 4.2.1.35). Catalysed by 3-isopropylmalate/(R)-2-methylmalate dehydratase large subunit: leuC; 3-isopropylmalate/(R)-2-methylmalate dehydratase small subunit: leuD.
4. D-erythro-3-Methylmalate => 2-Oxobutanoate. 2-Oxobutanoate + CO2 + NADH + H+ <=> D-erythro-3-Methylmalate + NAD+ (R00994, EC 1.1.1.85). Catalysed by 3-isopropylmalate dehydrogenase: BE0216_09930.

Further reactions
- L-Aspartate => 4-Phospho-L-aspartate. ATP + L-Aspartate <=> ADP + 4-Phospho-L-aspartate (R00480, EC 2.7.2.4). Catalysed by aspartate kinase: BE0216_08450.
- 4-Phospho-L-aspartate => L-Aspartate 4-semialdehyde. L-Aspartate 4-semialdehyde + Orthophosphate + NADP+ <=> 4-Phospho-L-aspartate + NADPH + H+ (R02291, EC 1.2.1.11). Catalysed by aspartate-semialdehyde dehydrogenase: BE0216_08460.
- 2-Oxoglutarate <=> L-Glutamate. L-Alanine + 2-Oxoglutarate <=> Pyruvate + L-Glutamate (R00258, EC 2.6.1.2). Catalysed by alanine-synthesizing transaminase: BE0216_01590.
- Links 2-Oxoglutarate + L-Phenylalanine and L-Glutamate + Phenylpyruvate. L-Phenylalanine + 2-Oxoglutarate <=> Phenylpyruvate + L-Glutamate (R00694, EC 2.6.1.1). Catalysed by aspartate aminotransferase: BE0216_08915.
- Links 2-Oxoglutarate + L-Tyrosine and L-Glutamate + 3-(4-Hydroxyphenyl)pyruvate. L-Tyrosine + 2-Oxoglutarate <=> 3-(4-Hydroxyphenyl)pyruvate + L-Glutamate (R00734, EC 2.6.1.1). Catalysed by aspartate aminotransferase: BE0216_08915.
- 2-Oxoglutarate => Succinyl-CoA. 2-Oxoglutarate + CoA + NAD+ <=> Succinyl-CoA + CO2 + NADH + H+ (R08549, EC 1.2.1.105). Catalysed by dihydrolipoyl dehydrogenase: lpdA (BE0216_03160).
- 2-Oxoadipate => Glutaryl-CoA. 2-Oxoadipate + CoA + NAD+ <=> Glutaryl-CoA + CO2 + NADH + H+ (R01933, EC 1.2.1.-). Catalysed by dihydrolipoyl dehydrogenase: lpdA.
- Pyruvate => Acetyl-CoA. Pyruvate + CoA + NAD+ <=> Acetyl-CoA + CO2 + NADH + H+ (R00209, EC 1.2.1.104). Catalysed by dihydrolipoyl dehydrogenase: lpdA.
- 3-Methyl-2-oxobutanoic acid => 2-Methylpropanoyl-CoA. 3-Methyl-2-oxobutanoic acid + CoA + NAD+ <=> 2-Methylpropanoyl-CoA + CO2 + NADH + H+ (R01210, EC 1.2.1.25). Catalysed by dihydrolipoyl dehydrogenase: lpdA.
- 2-Oxobutanoate <=> (S)-2-Aminobutanoate. (S)-2-Aminobutanoate + 2-Oxoglutarate <=> 2-Oxobutanoate + L-Glutamate (R10991, EC 2.6.1.42). Catalysed by branched-chain amino acid aminotransferase: BE0216_01295.
- (S)-3-Methyl-2-oxopentanoic acid => (S)-2-Methylbutanoyl-CoA. (S)-3-Methyl-2-oxopentanoic acid + CoA + NAD+ <=> (S)-2-Methylbutanoyl-CoA + CO2 + NADH + H+ (R03171, EC 1.2.1.25). Catalysed by dihydrolipoyl dehydrogenase: lpdA.
- Oxaloacetate <=> L-Aspartate. L-Aspartate + 2-Oxoglutarate <=> Oxaloacetate + L-Glutamate (R00355, EC 2.6.1.1). Catalysed by aspartate aminotransferase: BE0216_08915.
- alpha-Isopropylmalate => (2R,3S)-3-Isopropylmalate. (2R,3S)-3-Isopropylmalate <=> alpha-Isopropylmalate (R10170, EC 4.2.1.33). Catalysed by 3-isopropylmalate/(R)-2-methylmalate dehydratase large subunit: leuC; 3-isopropylmalate/(R)-2-methylmalate dehydratase small subunit: leuD.
- (2R,3S)-3-Isopropylmalate => 4-Methyl-2-oxopentanoate. (2R,3S)-3-Isopropylmalate + NAD+ <=> 4-Methyl-2-oxopentanoate + CO2 + NADH + H+ (R10052, EC 1.1.1.85). Catalysed by 3-isopropylmalate dehydrogenase: BE0216_09930.
- 4-Methyl-2-oxopentanoate <=> L-Leucine. L-Leucine + 2-Oxoglutarate <=> 4-Methyl-2-oxopentanoate + L-Glutamate (R01090, EC 2.6.1.42). Catalysed by branched-chain amino acid aminotransferase: BE0216_01295.
- 4-Methyl-2-oxopentanoate => 3-Methylbutanoyl-CoA. 4-Methyl-2-oxopentanoate + CoA + NAD+ <=> 3-Methylbutanoyl-CoA + CO2 + NADH + H+ (R01651, EC 1.2.1.25). Catalysed by dihydrolipoyl dehydrogenase: lpdA.
- 2-(2'-Methylthio)ethylmalic acid <=> 3-(2'-Methylthio)ethylmalic acid (R08620, EC 4.2.1.170). Catalysed by 3-isopropylmalate/(R)-2-methylmalate dehydratase large subunit: leuC.
- Links 2-Oxo-5-methylthiopentanoic acid and Homomethionine. 2-Oxo-5-methylthiopentanoic acid + L-Amino acid <=> Homomethionine + 2-Oxo acid (R08622, EC 2.6.1.-). Catalysed by branched-chain amino acid aminotransferase: BE0216_01295.
- 2-(3'-Methylthio)propylmalic acid <=> 3-(3'-Methylthio)propylmalic acid (R08624, EC 4.2.1.170). Catalysed by 3-isopropylmalate/(R)-2-methylmalate dehydratase large subunit: leuC.
- Links 2-Oxo-6-methylthiohexanoic acid and Dihomomethionine. 2-Oxo-6-methylthiohexanoic acid + L-Amino acid <=> Dihomomethionine + 2-Oxo acid (R08626, EC 2.6.1.-). Catalysed by branched-chain amino acid aminotransferase: BE0216_01295.
- 2-(4'-Methylthio)butylmalic acid <=> 3-(4'-Methylthio)butylmalic acid (R08628, EC 4.2.1.170). Catalysed by 3-isopropylmalate/(R)-2-methylmalate dehydratase large subunit: leuC.
- 2-(5'-Methylthio)pentylmalic acid <=> 3-(5'-Methylthio)pentylmalic acid (R08634, EC 4.2.1.170). Catalysed by 3-isopropylmalate/(R)-2-methylmalate dehydratase large subunit: leuC.
- 2-(6'-Methylthio)hexylmalic acid <=> 3-(6'-Methylthio)hexylmalic acid (R08641, EC 4.2.1.170). Catalysed by 3-isopropylmalate/(R)-2-methylmalate dehydratase large subunit: leuC.
- 2-(7'-Methylthio)heptylmalic acid <=> 3-(7'-Methylthio)heptylmalic acid (R08645, EC 4.2.1.170). Catalysed by 3-isopropylmalate/(R)-2-methylmalate dehydratase large subunit: leuC.

The pathway described above: 2-Oxocarboxylic acid metabolism - Bifidobacterium eulemuris
KEGG pathway beu01210
Class: Pathway map

2-Oxocarboxylic acids, also called 2-oxo acids and alpha-keto acids, are the most elementary set of metabolites that includes pyruvate (2-oxopropanoate), 2-oxobutanoate, oxaloacetate (2-oxosuccinate) and 2-oxoglutarate. This diagram illustrates the architecture of chain extension and modification reaction modules for 2-oxocarboxylic acids. The chain extension module RM001 is a tricarboxylic pathway where acetyl-CoA derived carbon is used to extend the chain length by one. The chain modification modules RM002 (including RM032) and RM033, together with a reductive amination step (RC00006 or RC00036), generate basic and branched-chain amino acids, respectively. The modification module RM030 is used in the biosynthesis of glucosinolates, a class of plant secondary metabolites, for conversion to oxime followed by addition of thio-glucose moiety. Furthermore, the chain extension from 2-oxoadipate to 2-oxosuberate is followed by coenzyme B biosynthesis in methonogenic archaea.

Modules complete in this genome
- Valine/isoleucine biosynthesis, pyruvate => valine / 2-oxobutanoate => isoleucine (M00019)
- Ornithine biosynthesis, glutamate => ornithine (M00028)
- Citrate cycle, first carbon oxidation, oxaloacetate => 2-oxoglutarate (M00010)
- Leucine biosynthesis, 2-oxoisovalerate => 2-oxoisocaproate (M00432)
